A KEGG organism pathway
Organism: Metabacillus sp. B2-18 (Prokaryotes > Bacteria > Bacilli > Metabacillus) (part 3 of 3)
The steps and any description are KEGG's general ones. This genome's genes are matched to them by orthology.

Further reactions:
  L-Ornithine <=> L-Glutamate 5-semialdehyde. L-Ornithine + 2-Oxoglutarate <=> L-Glutamate 5-semialdehyde + L-Glutamate (R00667, EC 2.6.1.13). Catalysed by ornithine--oxo-acid transaminase: LPC09_07445.
  L-Glutamate 5-semialdehyde <=> L-Glutamyl 5-phosphate. L-Glutamate 5-semialdehyde + Orthophosphate + NADP+ <=> L-Glutamyl 5-phosphate + NADPH + H+ (R03313, EC 1.2.1.41). Catalysed by glutamate-5-semialdehyde dehydrogenase: LPC09_06570, LPC09_07570.
  N-Acetyl-L-glutamate 5-semialdehyde <=> N-Acetyl-L-glutamate 5-phosphate. N-Acetyl-L-glutamate 5-semialdehyde + Orthophosphate + NADP+ <=> N-Acetyl-L-glutamate 5-phosphate + NADPH + H+ (R03443, EC 1.2.1.38). Catalysed by N-acetyl-gamma-glutamyl-phosphate reductase: argC (LPC09_04675).
  S-Adenosylmethioninamine + Putrescine <=> Spermidine. S-Adenosylmethioninamine + Putrescine <=> 5'-Methylthioadenosine + Spermidine (R01920, EC 2.5.1.16). Catalysed by spermidine synthase: speE (LPC09_24570).
  sn-Glycerol 3-phosphate <=> Glycerone phosphate. sn-Glycerol 3-phosphate + NAD+ <=> Glycerone phosphate + NADH + H+ (R00842, EC 1.1.1.94). Catalysed by glycerol-3-phosphate dehydrogenase (NAD(P)+): LPC09_16135.
  sn-Glycerol 3-phosphate <=> Glycerone phosphate. sn-Glycerol 3-phosphate + NADP+ <=> Glycerone phosphate + NADPH + H+ (R00844, EC 1.1.1.94). Catalysed by glycerol-3-phosphate dehydrogenase (NAD(P)+): LPC09_16135.
  sn-Glycerol 3-phosphate <=> Glycerone phosphate. sn-Glycerol 3-phosphate + FAD <=> Glycerone phosphate + FADH2 (R00848, EC 1.1.5.3). Catalysed by glycerol-3-phosphate dehydrogenase: LPC09_01050, LPC09_21390, LPC09_23070.
  sn-Glycerol 3-phosphate <=> 1-Acyl-sn-glycerol 3-phosphate. Acyl phosphate + sn-Glycerol 3-phosphate <=> 1-Acyl-sn-glycerol 3-phosphate + Orthophosphate (R12241, EC 2.3.1.275). Catalysed by acyl phosphate:glycerol-3-phosphate acyltransferase: plsY (LPC09_10725).
  D-Ribulose 5-phosphate <=> D-Xylulose 5-phosphate (R01529, EC 5.1.3.1). Catalysed by ribulose-phosphate 3-epimerase: rpe (LPC09_09460).
  2-Polyprenyl-6-methoxy-1,4-benzoquinone <=> 2-Polyprenyl-3-methyl-6-methoxy-1,4-benzoquinone. 2-Polyprenyl-6-methoxy-1,4-benzoquinone + S-Adenosyl-L-methionine <=> 2-Polyprenyl-3-methyl-6-methoxy-1,4-benzoquinone + S-Adenosyl-L-homocysteine (R08774). Catalysed by demethylmenaquinone methyltransferase / 2-methoxy-6-polyprenyl-1,4-benzoquinol methylase: LPC09_16095.
  D-Fructose 6-phosphate <=> D-Fructose 1,6-bisphosphate. ATP + D-Fructose 6-phosphate <=> ADP + D-Fructose 1,6-bisphosphate (R00756, EC 2.7.1.11). Catalysed by 6-phosphofructokinase 1: pfkA (LPC09_08115), pfkA (LPC09_18840), LPC09_21250.
  D-Fructose 1,6-bisphosphate <=> Glycerone phosphate + D-Glyceraldehyde 3-phosphate (R01068, EC 4.1.2.13). Catalysed by fructose-bisphosphate aldolase, class II: LPC09_24395; fructose-bisphosphate aldolase / 2-amino-3,7-dideoxy-D-threo-hept-6-ulosonate synthase: LPC09_15055.
  D-Glyceraldehyde 3-phosphate <=> Glycerone phosphate (R01015, EC 5.3.1.1). Catalysed by triosephosphate isomerase (TIM): tpiA (LPC09_21725).
  D-Glyceraldehyde 3-phosphate <=> 3-Phospho-D-glyceroyl phosphate. D-Glyceraldehyde 3-phosphate + Orthophosphate + NAD+ <=> 3-Phospho-D-glyceroyl phosphate + NADH + H+ (R01061, EC 1.2.1.12, 1.2.1.59). Catalysed by glyceraldehyde 3-phosphate dehydrogenase (phosphorylating): gap (LPC09_21735); glyceraldehyde-3-phosphate dehydrogenase (NAD(P)+) (phosphorylating): LPC09_18755.
  D-Glyceraldehyde 3-phosphate <=> 3-Phospho-D-glyceroyl phosphate. D-Glyceraldehyde 3-phosphate + Orthophosphate + NADP+ <=> 3-Phospho-D-glyceroyl phosphate + NADPH + H+ (R01063, EC 1.2.1.59). Catalysed by glyceraldehyde-3-phosphate dehydrogenase (NAD(P)+) (phosphorylating): LPC09_18755.
  D-Glyceraldehyde 3-phosphate + D-Fructose 6-phosphate <=> D-Erythrose 4-phosphate + D-Xylulose 5-phosphate. D-Fructose 6-phosphate + D-Glyceraldehyde 3-phosphate <=> D-Erythrose 4-phosphate + D-Xylulose 5-phosphate (R01067, EC 2.2.1.1). Catalysed by transketolase: tkt (LPC09_21245).
  D-Glyceraldehyde 3-phosphate + Sedoheptulose 7-phosphate <=> D-Xylulose 5-phosphate + D-Ribose 5-phosphate. Sedoheptulose 7-phosphate + D-Glyceraldehyde 3-phosphate <=> D-Ribose 5-phosphate + D-Xylulose 5-phosphate (R01641, EC 2.2.1.1). Catalysed by transketolase: tkt.
  D-Ribose 5-phosphate <=> 5-Phospho-alpha-D-ribose 1-diphosphate. ATP + D-Ribose 5-phosphate <=> AMP + 5-Phospho-alpha-D-ribose 1-diphosphate (R01049, EC 2.7.6.1). Catalysed by ribose-phosphate pyrophosphokinase: LPC09_00310, LPC09_11865.
  D-Ribose 5-phosphate <=> D-Ribulose 5-phosphate (R01056, EC 5.3.1.6). Catalysed by ribose 5-phosphate isomerase B: rpiB (LPC09_24250).
  D-Glyceraldehyde 3-phosphate + Sedoheptulose 7-phosphate <=> D-Erythrose 4-phosphate + D-Fructose 6-phosphate. Sedoheptulose 7-phosphate + D-Glyceraldehyde 3-phosphate <=> D-Erythrose 4-phosphate + D-Fructose 6-phosphate (R08575, EC 2.2.1.2). Catalysed by transaldolase: LPC09_16350.
  D-Fructose 6-phosphate <=> D-Fructose 1,6-bisphosphate. D-Fructose 1,6-bisphosphate + H2O <=> D-Fructose 6-phosphate + Orthophosphate (R00762, EC 3.1.3.11). Catalysed by fructose-1,6-bisphosphatase III: fbp (LPC09_14050).
  L-Aspartate 4-semialdehyde + 6-Deoxy-5-ketofructose 1-phosphate <=> 2-Amino-3,7-dideoxy-D-threo-hept-6-ulosonic acid. L-Aspartate 4-semialdehyde + 6-Deoxy-5-ketofructose 1-phosphate <=> 2-Amino-3,7-dideoxy-D-threo-hept-6-ulosonic acid + Hydroxypyruvaldehyde phosphate (R08568, EC 2.2.1.10). Catalysed by fructose-bisphosphate aldolase / 2-amino-3,7-dideoxy-D-threo-hept-6-ulosonate synthase: LPC09_15055.
  2-Oxoadipate <=> Glutaryl-CoA. 2-Oxoadipate + CoA + NAD+ <=> Glutaryl-CoA + CO2 + NADH + H+ (R01933, EC 1.2.1.-). Catalysed by dihydrolipoyl dehydrogenase: lpdA; 2-oxoglutarate dehydrogenase E2 component (dihydrolipoamide succinyltransferase): odhB.
  Indole <=> L-Tryptophan. L-Serine + Indole <=> L-Tryptophan + H2O (R00674, EC 4.2.1.20). Catalysed by tryptophan synthase alpha chain: trpA; tryptophan synthase beta chain: trpB.
  S-Adenosyl-L-methionine <=> S-Adenosylmethioninamine. S-Adenosyl-L-methionine + H+ <=> S-Adenosylmethioninamine + CO2 (R00178, EC 4.1.1.50). Catalysed by S-adenosylmethionine decarboxylase: speD (LPC09_14695), speD (LPC09_18750).
  2,3,4,5-Tetrahydrodipicolinate <=> N-Acetyl-L-2-amino-6-oxopimelate. 2,3,4,5-Tetrahydrodipicolinate + Acetyl-CoA + H2O <=> N-Acetyl-L-2-amino-6-oxopimelate + CoA (R04364, EC 2.3.1.89). Catalysed by tetrahydrodipicolinate N-acetyltransferase: dapD (LPC09_08445).
  L-Arginine <=> Urea + L-Ornithine. L-Arginine + H2O <=> L-Ornithine + Urea (R00551, EC 3.5.3.1). Catalysed by arginase: rocF (LPC09_07435).
  Urea <=> Urea-1-carboxylate. ATP + Urea + HCO3- <=> ADP + Orthophosphate + Urea-1-carboxylate (R00774, EC 6.3.4.6). Catalysed by urea/guanidine carboxylase: uca (LPC09_06760).
  Urea-1-carboxylate <=> CO2. Urea-1-carboxylate + H2O <=> 2 CO2 + 2 Ammonia (R00005, EC 3.5.1.54). Catalysed by allophanate hydrolase: atzF (LPC09_06765).
  L-Arginine <=> Agmatine. L-Arginine <=> Agmatine + CO2 (R00566, EC 4.1.1.19). Catalysed by arginine decarboxylase: LPC09_08835.
  Agmatine <=> Putrescine. Agmatine + H2O <=> Putrescine + Urea (R01157, EC 3.5.3.11). Catalysed by agmatinase: speB (LPC09_12400), speB (LPC09_24565), speB (LPC09_24620).
  Propanoyl-CoA <=> (S)-Methylmalonyl-CoA. ATP + Propanoyl-CoA + HCO3- <=> ADP + Orthophosphate + (S)-Methylmalonyl-CoA (R01859, EC 6.4.1.3). Catalysed by propionyl-CoA carboxylase beta subunit: LPC09_16780.
  Prephenate <=> 3-(4-Hydroxyphenyl)pyruvate. Prephenate + NAD+ <=> 3-(4-Hydroxyphenyl)pyruvate + CO2 + NADH + H+ (R01728, EC 1.3.1.12). Catalysed by prephenate dehydrogenase: LPC09_16025.
  Isocitrate <=> Oxalosuccinate. Isocitrate + NADP+ <=> Oxalosuccinate + NADPH + H+ (R01899, EC 1.1.1.42). Catalysed by isocitrate dehydrogenase: icd (LPC09_18810).
  Oxalosuccinate <=> 2-Oxoglutarate. Oxalosuccinate <=> 2-Oxoglutarate + CO2 (R00268, EC 1.1.1.42). Catalysed by isocitrate dehydrogenase: icd.
  (S)-Malate <=> Oxaloacetate. (S)-Malate + Quinone <=> Oxaloacetate + Hydroquinone (R00361, EC 1.1.5.4). Catalysed by malate dehydrogenase (quinone): LPC09_21625.
  (S)-Malate <=> Fumarate. (S)-Malate <=> Fumarate + H2O (R01082, EC 4.2.1.2). Catalysed by fumarate hydratase, class I: LPC09_02610; fumarate hydratase, class II: fumC (LPC09_21110).
  D-Glucose 1-phosphate <=> alpha-D-Glucose 6-phosphate (R00959, EC 5.4.2.2). Catalysed by phosphoglucomutase: LPC09_03405.
  alpha-D-Glucose 6-phosphate <=> beta-D-Glucose 6-phosphate (R02739, EC 5.3.1.9). Catalysed by glucose-6-phosphate isomerase: LPC09_12190, LPC09_20385.
  beta-D-Glucose 6-phosphate <=> D-Glucono-1,5-lactone 6-phosphate. beta-D-Glucose 6-phosphate + NADP+ <=> D-Glucono-1,5-lactone 6-phosphate + NADPH + H+ (R02736, EC 1.1.1.363, 1.1.1.49). Catalysed by glucose-6-phosphate 1-dehydrogenase: zwf (LPC09_12205), zwf (LPC09_16695).
  D-Glucono-1,5-lactone 6-phosphate <=> 6-Phospho-D-gluconate. D-Glucono-1,5-lactone 6-phosphate + H2O <=> 6-Phospho-D-gluconate (R02035, EC 3.1.1.31). Catalysed by 6-phosphogluconolactonase: LPC09_07415.
  6-Phospho-D-gluconate <=> D-Ribulose 5-phosphate. 6-Phospho-D-gluconate + NADP+ <=> D-Ribulose 5-phosphate + CO2 + NADPH + H+ (R01528, EC 1.1.1.44). Catalysed by 6-phosphogluconate dehydrogenase: gnd (LPC09_12200), gnd (LPC09_14415), gndA (LPC09_16710).
  6-Phospho-D-gluconate <=> D-Ribulose 5-phosphate. 6-Phospho-D-gluconate + NAD+ <=> D-Ribulose 5-phosphate + CO2 + NADH + H+ (R10221, EC 1.1.1.343). Catalysed by 6-phosphogluconate dehydrogenase: gnd, gndA.
  beta-D-Glucose 6-phosphate <=> D-Glucono-1,5-lactone 6-phosphate. beta-D-Glucose 6-phosphate + NAD+ <=> D-Glucono-1,5-lactone 6-phosphate + NADH + H+ (R10907, EC 1.1.1.363). Catalysed by glucose-6-phosphate 1-dehydrogenase: zwf.
  alpha-D-Glucose 6-phosphate <=> beta-D-Fructose 6-phosphate (R02740, EC 5.3.1.9). Catalysed by glucose-6-phosphate isomerase: LPC09_12190, LPC09_20385.
  alpha-D-Glucose 6-phosphate <=> D-Fructose 6-phosphate (R13199, EC 5.3.1.9). Catalysed by glucose-6-phosphate isomerase: LPC09_12190, LPC09_20385.
  D-Glucose 1-phosphate <=> D-Glucose 6-phosphate (R08639, EC 5.4.2.2). Catalysed by phosphoglucomutase: LPC09_03405.
  D-Glucose 6-phosphate <=> D-Glucose. ATP + D-Glucose <=> ADP + D-Glucose 6-phosphate (R00299, EC 2.7.1.2). Catalysed by glucokinase: LPC09_17420, LPC09_23975.
  D-Gluconic acid <=> 6-Phospho-D-gluconate. ATP + D-Gluconic acid <=> ADP + 6-Phospho-D-gluconate (R01737, EC 2.7.1.12). Catalysed by gluconokinase: gntK (LPC09_14405).
  D-Glucose 6-phosphate <=> D-Fructose 6-phosphate (R00771, EC 5.3.1.9). Catalysed by glucose-6-phosphate isomerase: LPC09_12190, LPC09_20385.
  1D-myo-Inositol 3-phosphate <=> myo-Inositol. 1D-myo-Inositol 3-phosphate + H2O <=> myo-Inositol + Orthophosphate (R01187, EC 3.1.3.25). Catalysed by myo-inositol-1(or 4)-monophosphatase: LPC09_08860.
  Starch <=> D-Glucose 1-phosphate. Starch + Orthophosphate <=> Amylose + D-Glucose 1-phosphate (R02111, EC 2.4.1.1). Catalysed by glycogen phosphorylase: LPC09_19625; pullulanase: pulA (LPC09_19220).
  Starch <=> Maltose + Dextrin. Starch <=> Dextrin + Maltose (R02112, EC 3.2.1.133). Catalysed by cyclomaltodextrinase / maltogenic alpha-amylase / neopullulanase: LPC09_04570.
  Maltodextrin <=> Maltose. Maltodextrin + H2O <=> Maltose (R11262, EC 3.2.1.133). Catalysed by cyclomaltodextrinase / maltogenic alpha-amylase / neopullulanase: LPC09_04570.
  alpha,alpha-Trehalose <=> D-Glucose. alpha,alpha-Trehalose + Orthophosphate <=> D-Glucose + beta-D-Glucose 1-phosphate (R02727, EC 2.4.1.64). Catalysed by alpha,alpha-trehalose phosphorylase: LPC09_03265.
  L-Homoserine <=> O-Succinyl-L-homoserine. Succinyl-CoA + L-Homoserine <=> CoA + O-Succinyl-L-homoserine (R01777, EC 2.3.1.46). Catalysed by homoserine O-succinyltransferase/O-acetyltransferase: metA (LPC09_15600).
  O-Succinyl-L-homoserine <=> Succinate + L-Cystathionine. O-Succinyl-L-homoserine + L-Cysteine <=> L-Cystathionine + Succinate (R03260, EC 2.5.1.48). Catalysed by cystathionine gamma-synthase: LPC09_05100.
  Succinate <=> Succinyl-CoA. ATP + Succinate + CoA <=> ADP + Orthophosphate + Succinyl-CoA (R00405, EC 6.2.1.5). Catalysed by succinyl-CoA synthetase alpha subunit: sucD (LPC09_09620); succinyl-CoA synthetase beta subunit: sucC (LPC09_09615).
  Succinate <=> Fumarate. Quinone + Succinate <=> Hydroquinone + Fumarate (R02164, EC 1.3.5.1). Catalysed by succinate dehydrogenase flavoprotein subunit: sdhA (LPC09_18575); succinate dehydrogenase iron-sulfur subunit: sdhB (LPC09_18570); succinate dehydrogenase cytochrome b subunit: LPC09_18580.
  L-Threonine <=> Glycine. L-Threonine <=> Glycine + Acetaldehyde (R00751, EC 4.1.2.48). Catalysed by threonine aldolase: LPC09_21575.
  L-Threonine <=> 2-Oxobutanoate. L-Threonine <=> 2-Oxobutanoate + Ammonia (R00996, EC 4.3.1.19). Catalysed by threonine dehydratase: ilvA.
  Fe-coproporphyrin III <=> Coproporphyrin III. Fe-coproporphyrin III + 2 H+ <=> Coproporphyrin III + Fe2+ (R11329, EC 4.99.1.9). Catalysed by protoporphyrin/coproporphyrin ferrochelatase: hemH.
  Aminofructose 6-phosphate <=> Iminoerythrose 4-phosphate. Aminofructose 6-phosphate + D-Ribose 5-phosphate <=> Iminoerythrose 4-phosphate + Sedoheptulose 7-phosphate (R06590, EC 2.2.1.1). Catalysed by transketolase: tkt.
  4,4'-Diaponeurosporene <=> 4,4'-Diaponeurosporenic acid. 4,4'-Diaponeurosporene + 3 Reduced acceptor + 3 Oxygen <=> 4,4'-Diaponeurosporenic acid + 3 Acceptor + 4 H2O (R07654). Catalysed by diapolycopene oxygenase: crtI (LPC09_04540), crtI (LPC09_08085).
  4,4'-Diapolycopene <=> 4,4'-Diapolycopenedial. 4,4'-Diapolycopene + 4 Reduced acceptor + 4 Oxygen <=> 4,4'-Diapolycopenedial + 4 Acceptor + 6 H2O (R09671, EC 1.14.99.44). Catalysed by diapolycopene oxygenase: crtI.
  AMP <=> ADP. ATP + AMP <=> 2 ADP (R00127, EC 2.7.4.3). Catalysed by adenylate kinase: LPC09_00825.
  IMP <=> 1-(5'-Phosphoribosyl)-5-formamido-4-imidazolecarboxamide. IMP + H2O <=> 1-(5'-Phosphoribosyl)-5-formamido-4-imidazolecarboxamide (R01127, EC 3.5.4.10). Catalysed by phosphoribosylaminoimidazolecarboxamide formyltransferase / IMP cyclohydrolase: purH (LPC09_01700).
  IMP <=> Xanthosine 5'-phosphate. IMP + NAD+ + H2O <=> Xanthosine 5'-phosphate + NADH + H+ (R01130, EC 1.1.1.205). Catalysed by IMP dehydrogenase: guaB (LPC09_00075).
  Xanthosine 5'-phosphate <=> Xanthine. Xanthosine 5'-phosphate + Diphosphate <=> Xanthine + 5-Phospho-alpha-D-ribose 1-diphosphate (R02142, EC 2.4.2.22, 2.4.2.8). Catalysed by hypoxanthine phosphoribosyltransferase: hpt (LPC09_00405); xanthine phosphoribosyltransferase: LPC09_15765.
  Xanthosine 5'-phosphate <=> Xanthosine. Xanthosine 5'-phosphate + H2O <=> Xanthosine + Orthophosphate (R02719, EC 3.1.3.5). Catalysed by 5'-nucleotidase: LPC09_14995, LPC09_25110.
  Xanthosine <=> Xanthine. Xanthosine + H2O <=> Xanthine + D-Ribose (R02143, EC 3.2.2.1). Catalysed by purine nucleosidase: LPC09_15465.
  Xanthosine <=> Xanthine. Xanthosine + Orthophosphate <=> Xanthine + alpha-D-Ribose 1-phosphate (R02297, EC 2.4.2.1). Catalysed by purine-nucleoside phosphorylase: LPC09_16550, LPC09_23015; purine-nucleoside phosphorylase: deoD (LPC09_15300); purine/pyrimidine-nucleoside phosphorylase: LPC09_14500.
  L-Asparagine <=> L-Aspartate. ATP + L-Aspartate + Ammonia <=> AMP + Diphosphate + L-Asparagine (R00483, EC 6.3.1.1). Catalysed by aspartate--ammonia ligase: asnA (LPC09_01970).
  L-Asparagine <=> L-Aspartate. L-Asparagine + H2O <=> L-Aspartate + Ammonia (R00485, EC 3.5.1.1). Catalysed by L-asparaginase: LPC09_16215.
  Sulfate <=> Adenylyl sulfate. ATP + Sulfate <=> Diphosphate + Adenylyl sulfate (R00529, EC 2.7.7.4). Catalysed by sulfate adenylyltransferase: sat (LPC09_09350).
  L-Asparagine <=> L-Aspartate. ATP + L-Aspartate + L-Glutamine + H2O <=> AMP + Diphosphate + L-Asparagine + L-Glutamate (R00578, EC 6.3.5.4). Catalysed by asparagine synthase (glutamine-hydrolysing): asnB (LPC09_04520), LPC09_22645.
  N-Acetylornithine <=> L-Ornithine. N-Acetylornithine + H2O <=> Acetate + L-Ornithine (R00669, EC 3.5.1.16). Catalysed by acetylornithine deacetylase: LPC09_07140.
  (S)-Lactate <=> Pyruvate. (S)-Lactate + NAD+ <=> Pyruvate + NADH + H+ (R00703, EC 1.1.1.27). Catalysed by L-lactate dehydrogenase: LPC09_17455, LPC09_25120.
  Ethanol <=> Acetaldehyde. Ethanol + NAD+ <=> Acetaldehyde + NADH + H+ (R00754, EC 1.1.1.1). Catalysed by alcohol dehydrogenase: LPC09_13210; S-(hydroxymethyl)glutathione dehydrogenase / alcohol dehydrogenase: LPC09_05120, LPC09_14925; alcohol dehydrogenase, propanol-preferring: adhP (LPC09_14125).
  5-Phosphoribosylamine <=> 5-Phospho-alpha-D-ribose 1-diphosphate. 5-Phosphoribosylamine + Diphosphate + L-Glutamate <=> L-Glutamine + 5-Phospho-alpha-D-ribose 1-diphosphate + H2O (R01072, EC 2.4.2.14). Catalysed by amidophosphoribosyltransferase: purF (LPC09_01685).
  L-Leucine <=> 4-Methyl-2-oxopentanoate. L-Leucine + H2O + NAD+ <=> 4-Methyl-2-oxopentanoate + Ammonia + NADH + H+ (R01088, EC 1.4.1.9). Catalysed by leucine dehydrogenase: bcd.
  L-Leucine <=> 4-Methyl-2-oxopentanoate. L-Leucine + 2-Oxoglutarate <=> 4-Methyl-2-oxopentanoate + L-Glutamate (R01090, EC 2.6.1.42). Catalysed by branched-chain amino acid aminotransferase: LPC09_14870, ilvE.
  Butanoyl-CoA <=> Crotonoyl-CoA. Butanoyl-CoA + FAD <=> FADH2 + Crotonoyl-CoA (R01175, EC 1.3.8.7). Catalysed by acyl-CoA dehydrogenase: LPC09_08195, LPC09_14600.
  alpha-D-Glucose <=> beta-D-Glucose (R01602, EC 5.1.3.3). Catalysed by aldose 1-epimerase: LPC09_15020.
  beta-D-Glucose <=> beta-D-Glucose 6-phosphate. ATP + beta-D-Glucose <=> ADP + beta-D-Glucose 6-phosphate (R01600, EC 2.7.1.2). Catalysed by glucokinase: LPC09_17420, LPC09_23975.
  Apo-[acyl-carrier protein] <=> Acyl-carrier protein. CoA + Apo-[acyl-carrier protein] <=> Adenosine 3',5'-bisphosphate + Acyl-carrier protein (R01625, EC 2.7.8.7). Catalysed by holo-[acyl-carrier protein] synthase: acpS (LPC09_01175).
  alpha-D-Glucose <=> alpha-D-Glucose 6-phosphate. ATP + alpha-D-Glucose <=> ADP + alpha-D-Glucose 6-phosphate (R01786, EC 2.7.1.2). Catalysed by glucokinase: LPC09_17420, LPC09_23975.
  N-Acetylornithine <=> N-Acetyl-L-glutamate 5-semialdehyde. N-Acetylornithine + 2-Oxoglutarate <=> N-Acetyl-L-glutamate 5-semialdehyde + L-Glutamate (R02283, EC 2.6.1.11). Catalysed by acetylornithine/N-succinyldiaminopimelate aminotransferase: LPC09_04690.
  Prunasin <=> Mandelonitrile. Prunasin + H2O <=> Mandelonitrile + D-Glucose (R02558, EC 3.2.1.21). Catalysed by beta-glucosidase: LPC09_05655; beta-glucosidase: LPC09_24465.
  N6-Acetyl-LL-2,6-diaminoheptanedioate <=> LL-2,6-Diaminoheptanedioate. N6-Acetyl-LL-2,6-diaminoheptanedioate + H2O <=> Acetate + LL-2,6-Diaminoheptanedioate (R02733, EC 3.5.1.47). Catalysed by N-acetyldiaminopimelate deacetylase: LPC09_08450.
  Prunasin <=> Amygdalin. Prunasin + D-Glucose <=> Amygdalin + H2O (R02985, EC 3.2.1.21). Catalysed by beta-glucosidase: LPC09_05655; beta-glucosidase: LPC09_24465.
  (S)-3-Hydroxybutanoyl-CoA <=> Crotonoyl-CoA. (S)-3-Hydroxybutanoyl-CoA <=> Crotonoyl-CoA + H2O (R03026, EC 4.2.1.150). Catalysed by short-chain-enoyl-CoA hydratase: LPC09_05700, LPC09_14435.
  (S)-2-Methylbutanoyl-CoA <=> 2-Methylbut-2-enoyl-CoA. (S)-2-Methylbutanoyl-CoA + Acceptor <=> 2-Methylbut-2-enoyl-CoA + Reduced acceptor (R03172, EC 1.3.8.7). Catalysed by acyl-CoA dehydrogenase: LPC09_08195, LPC09_14600.
  Links (S)-2-Methylbutanoyl-CoA and CoA. (S)-2-Methylbutanoyl-CoA + Enzyme N6-(dihydrolipoyl)lysine <=> CoA + [Dihydrolipoyllysine-residue (2-methylpropanoyl)transferase] S-(2-methylbutanoyl)dihydrolipoyllysine (R03174, EC 2.3.1.168). Catalysed by 2-oxoisovalerate dehydrogenase E2 component (dihydrolipoyl transacylase): LPC09_16840.
  5-Phosphoribosylamine <=> 5'-Phosphoribosylglycinamide. ATP + 5-Phosphoribosylamine + Glycine <=> ADP + Orthophosphate + 5'-Phosphoribosylglycinamide (R04144, EC 6.3.4.13). Catalysed by phosphoribosylamine---glycine ligase: purD (LPC09_01705).
  5'-Phosphoribosylglycinamide <=> 5'-Phosphoribosyl-N-formylglycinamide. 10-Formyltetrahydrofolate + 5'-Phosphoribosylglycinamide <=> Tetrahydrofolate + 5'-Phosphoribosyl-N-formylglycinamide (R04325, EC 2.1.2.2). Catalysed by phosphoribosylglycinamide formyltransferase 1: purN (LPC09_01695).
  5'-Phosphoribosyl-N-formylglycinamide <=> 2-(Formamido)-N1-(5'-phosphoribosyl)acetamidine. ATP + 5'-Phosphoribosyl-N-formylglycinamide + L-Glutamine + H2O <=> ADP + Orthophosphate + 2-(Formamido)-N1-(5'-phosphoribosyl)acetamidine + L-Glutamate (R04463, EC 6.3.5.3). Catalysed by phosphoribosylformylglycinamidine synthase subunit PurS: purS (LPC09_01670); phosphoribosylformylglycinamidine synthase subunit PurQ / glutaminase: purQ; phosphoribosylformylglycinamidine synthase subunit PurL: purL (LPC09_01680).
  2-(Formamido)-N1-(5'-phosphoribosyl)acetamidine <=> Aminoimidazole ribotide. ATP + 2-(Formamido)-N1-(5'-phosphoribosyl)acetamidine <=> ADP + Orthophosphate + Aminoimidazole ribotide (R04208, EC 6.3.3.1). Catalysed by phosphoribosylformylglycinamidine cyclo-ligase: purM (LPC09_01690).
  Aminoimidazole ribotide <=> 5-Carboxyamino-1-(5-phospho-D-ribosyl)imidazole. ATP + Aminoimidazole ribotide + HCO3- <=> ADP + Orthophosphate + 5-Carboxyamino-1-(5-phospho-D-ribosyl)imidazole (R07404, EC 6.3.4.18). Catalysed by 5-(carboxyamino)imidazole ribonucleotide synthase: purK (LPC09_01655).
  5-Carboxyamino-1-(5-phospho-D-ribosyl)imidazole <=> 1-(5-Phospho-D-ribosyl)-5-amino-4-imidazolecarboxylate (R07405, EC 5.4.99.18). Catalysed by 5-(carboxyamino)imidazole ribonucleotide mutase: purE (LPC09_01650).
  1-(5-Phospho-D-ribosyl)-5-amino-4-imidazolecarboxylate <=> 1-(5'-Phosphoribosyl)-5-amino-4-(N-succinocarboxamide)-imidazole. ATP + 1-(5-Phospho-D-ribosyl)-5-amino-4-imidazolecarboxylate + L-Aspartate <=> ADP + Orthophosphate + 1-(5'-Phosphoribosyl)-5-amino-4-(N-succinocarboxamide)-imidazole (R04591, EC 6.3.2.6). Catalysed by phosphoribosylaminoimidazole-succinocarboxamide synthase: LPC09_01665.
  1-(5'-Phosphoribosyl)-5-amino-4-(N-succinocarboxamide)-imidazole <=> 1-(5'-Phosphoribosyl)-5-amino-4-imidazolecarboxamide. 1-(5'-Phosphoribosyl)-5-amino-4-(N-succinocarboxamide)-imidazole <=> Fumarate + 1-(5'-Phosphoribosyl)-5-amino-4-imidazolecarboxamide (R04559, EC 4.3.2.2). Catalysed by adenylosuccinate lyase: purB (LPC09_01660).
  1-(5'-Phosphoribosyl)-5-amino-4-imidazolecarboxamide <=> 1-(5'-Phosphoribosyl)-5-formamido-4-imidazolecarboxamide. 10-Formyltetrahydrofolate + 1-(5'-Phosphoribosyl)-5-amino-4-imidazolecarboxamide <=> Tetrahydrofolate + 1-(5'-Phosphoribosyl)-5-formamido-4-imidazolecarboxamide (R04560, EC 2.1.2.3). Catalysed by phosphoribosylaminoimidazolecarboxamide formyltransferase / IMP cyclohydrolase: purH.
  N6-Acetyl-LL-2,6-diaminoheptanedioate <=> N-Acetyl-L-2-amino-6-oxopimelate. N6-Acetyl-LL-2,6-diaminoheptanedioate + 2-Oxoglutarate <=> N-Acetyl-L-2-amino-6-oxopimelate + L-Glutamate (R04467, EC 2.6.1.-). Catalysed by aminotransferase: LPC09_08260.
  2-Octaprenyl-6-methoxy-1,4-benzoquinone <=> 2-Octaprenyl-3-methyl-6-methoxy-1,4-benzoquinone. 2-Octaprenyl-6-methoxy-1,4-benzoquinone + S-Adenosyl-L-methionine <=> 2-Octaprenyl-3-methyl-6-methoxy-1,4-benzoquinone + S-Adenosyl-L-homocysteine (R04990). Catalysed by demethylmenaquinone methyltransferase / 2-methoxy-6-polyprenyl-1,4-benzoquinol methylase: LPC09_16095.
  Links Sinigrin and Sinigrin-6-phosphate. Sinigrin + Protein N(pi)-phospho-L-histidine <=> Sinigrin-6-phosphate + Protein histidine (R13791, EC 2.7.1.-). Catalysed by beta-glucoside PTS system EIICBA component: LPC09_21475.
  UDP-glucose <=> D-Glucose 1-phosphate. UTP + D-Glucose 1-phosphate <=> Diphosphate + UDP-glucose (R00289, EC 2.7.7.9). Catalysed by UTP--glucose-1-phosphate uridylyltransferase: galU (LPC09_17245), galU (LPC09_23335).
  D-Fructose <=> D-Fructose 6-phosphate. ATP + D-Fructose <=> ADP + D-Fructose 6-phosphate (R00760, EC 2.7.1.4). Catalysed by fructokinase: LPC09_02320.
  Sucrose <=> D-Fructose. Sucrose + H2O <=> D-Fructose + D-Glucose (R00801, EC 3.2.1.20, 3.2.1.26). Catalysed by alpha-glucosidase: LPC09_06545; beta-fructofuranosidase: LPC09_03275, LPC09_06375, LPC09_23560.
  (S)-3-Methyl-2-oxopentanoic acid + Enzyme N6-(lipoyl)lysine <=> [Dihydrolipoyllysine-residue (2-methylpropanoyl)transferase] S-(2-methylbutanoyl)dihydrolipoyllysine + CO2 (R04225, EC 1.2.4.4). Catalysed by 2-oxoisovalerate dehydrogenase E1 component subunit alpha: LPC09_16850; 2-oxoisovalerate dehydrogenase E1 component subunit beta: LPC09_16845.
  Enzyme N6-(dihydrolipoyl)lysine + NAD+ <=> Enzyme N6-(lipoyl)lysine + NADH + H+ (R07618, EC 1.8.1.4). Catalysed by dihydrolipoyl dehydrogenase: lpdA.
  Sinigrin-6-phosphate + H2O <=> Allyl isothiocyanate + Sulfate + D-Glucose 6-phosphate (R13792, EC 3.2.1.86). Catalysed by 6-phospho-beta-glucosidase: LPC09_01495, ascB (LPC09_21470).

Other genes on the map:
  LPC09_02475: nitric oxide synthase oxygenase [K00491; EC 1.14.14.47]
  ppdK (LPC09_05310): pyruvate, phosphate dikinase [K01006; EC 2.7.9.1]
  plsX (LPC09_09515): phosphate acyltransferase PlsX [K03621; EC 2.3.1.274]
  asbD (LPC09_22165): petrobactin biosynthesis protein AsbD [K24111]

This pathway is Biosynthesis of secondary metabolites - Metabacillus sp. B2-18.
KEGG pathway mebz01110

Modules complete in this genome:
  Lysine biosynthesis, DAP aminotransferase pathway, aspartate => lysine (M00527)
  Valine/isoleucine biosynthesis, pyruvate => valine / 2-oxobutanoate => isoleucine (M00019)
  Cysteine biosynthesis, serine => cysteine (M00021)
  Shikimate pathway, phosphoenolpyruvate + erythrose-4P => chorismate (M00022)
  Riboflavin biosynthesis, plants and bacteria, GTP => riboflavin/FMN/FAD (M00125)
  C10-C20 isoprenoid biosynthesis, bacteria (M00364)
  Histidine biosynthesis, PRPP => histidine (M00026)
  Glyoxylate cycle (M00012)
  Menaquinone biosynthesis, chorismate (+ polyprenyl-PP) => menaquinol (M00116)
  Pantothenate biosynthesis, valine/L-aspartate => pantothenate (M00119)
  Threonine biosynthesis, aspartate => homoserine => threonine (M00018)
  C5 isoprenoid biosynthesis, non-mevalonate pathway (M00096)
  Leucine biosynthesis, 2-oxoisovalerate => 2-oxoisocaproate (M00432)
  Siroheme biosynthesis, glutamyl-tRNA => siroheme (M00846)
  Petrobactin biosynthesis, spermidine => petrobactin (M01060)

Related pathways:
  Glycolysis / Gluconeogenesis; Citrate cycle (TCA cycle); Pentose phosphate pathway; Ascorbate and aldarate metabolism; Steroid biosynthesis; Ubiquinone and other terpenoid-quinone biosynthesis; Arginine biosynthesis; Purine metabolism; Alanine, aspartate and glutamate metabolism; Glycine, serine and threonine metabolism; Monobactam biosynthesis; Cysteine and methionine metabolism; Valine, leucine and isoleucine degradation; Valine, leucine and isoleucine biosynthesis; Lysine biosynthesis; Carbapenem biosynthesis; Histidine metabolism; Tryptophan metabolism; Phenylalanine, tyrosine and tryptophan biosynthesis; Novobiocin biosynthesis; Phenazine biosynthesis; Cyanoamino acid metabolism; Starch and sucrose metabolism; Streptomycin biosynthesis; Polyketide sugar unit biosynthesis; Acarbose and validamycin biosynthesis; Glycerophospholipid metabolism; alpha-Linolenic acid metabolism; Glyoxylate and dicarboxylate metabolism; Butanoate metabolism; Riboflavin metabolism; Pantothenate and CoA biosynthesis; Porphyrin metabolism; Terpenoid backbone biosynthesis; Carotenoid biosynthesis; Sesquiterpenoid and triterpenoid biosynthesis; Biosynthesis of various plant secondary metabolites; Biosynthesis of siderophore group nonribosomal peptides
